Taurine and hypotaurine metabolism - Lactococcus lactis subsp. lactis KLDS 4.0325
KEGG pathway lld00430
Organism: Lactococcus lactis subsp. lactis KLDS 4.0325 (Prokaryotes > Bacteria > Bacilli > Lactococcus)
Projected from a reference pathway through KEGG orthologs, so not all of it need apply to this organism.
Class: Metabolism > Metabolism of other amino acids

[Phosphate acetyltransferase-acetate kinase pathway, acetyl-CoA => acetate (module M00579, complete in this genome)]
1) Acetyl-CoA <=> Acetyl phosphate. Acetyl-CoA + Orthophosphate <=> CoA + Acetyl phosphate (R00230, EC 2.3.1.8). Catalysed by phosphate acetyltransferase: pta (P620_09330).
2) Acetyl phosphate <=> Acetate. ATP + Acetate <=> ADP + Acetyl phosphate (R00315, EC 2.7.2.1). Catalysed by acetate kinase: P620_11720, P620_11725.

[Further reactions]
* L-Cysteate => Taurine. L-Cysteate <=> Taurine + CO2 (R01682, EC 4.1.1.15). Catalysed by glutamate decarboxylase: P620_07300.
* 3-Sulfino-L-alanine => Hypotaurine. 3-Sulfino-L-alanine <=> Hypotaurine + CO2 (R02466, EC 4.1.1.15). Catalysed by glutamate decarboxylase: P620_07300.

[Modules complete in this genome]
* Phosphate acetyltransferase-acetate kinase pathway, acetyl-CoA => acetate (M00579)
